iSynCJ816 (knicos/GEM): Nitrogen metabolism
Organism: Synechocystis sp. PCC 6803
12 reactions and 14 genes.

1. Carbamate kinase, EC 2.7.2.2
   ATP + CO2 + Ammonia => ADP + Carbamoyl phosphate + H+  (cytosol)
   Genes: sll0573

2. ferredoxin-nitrate reductase, EC 1.7.7.2
   2 Reduced ferredoxin + 2 H+ + Nitrate => 2 Oxidized ferredoxin + H2O + Nitrite  (cytosol)
   Genes: sll1454

3. Ferredoxin-Nitrite Reductase, EC 1.7.7.1
   6 Reduced ferredoxin + 7 H+ + Nitrite => 6 Oxidized ferredoxin + 2 H2O + Ammonia  (cytosol)
   Genes: slr0898

4. Cyanate aminohydrolase, EC 1.3.1.83
   Cyanate + 2 H+ + HCO3 => 2 CO2 + Ammonia  (cytosol)
   Genes: slr0899

5. nitric oxide reductase, EC 1.7.2.5
   2 Ferrocytochrome c [thylakoidLumen] + 2 H+ [cytosol] + 2 Nitric oxide [cytosol] <=> 2 Ferricytochrome c [thylakoidLumen] + H2O [cytosol] + Nitrous oxide [cytosol]
   Genes: sll0450

6. glutamate synthase (NADH2), EC 1.4.1.14
   2-Oxoglutarate + L-Glutamine + H+ + NADH => 2 L-Glutamate + NAD+  (cytosol)
   Genes: sll1027 and sll1502

7. glutamine synthetase, EC 6.3.1.2
   ATP + L-Glutamate + Ammonia => ADP + L-Glutamine + Orthophosphate  (cytosol)
   Genes: slr0288 or slr1756

8. glutaminase, EC 3.5.1.2
   L-Glutamine + H2O => L-Glutamate + H+ + Ammonia  (cytosol)
   Genes: slr2079

9. glutamate dehydrogenase (NADP), EC 1.4.1.4
   L-Glutamate + H2O + NADP+ <=> 2-Oxoglutarate + 2 H+ + NADPH + Ammonia  (cytosol)
   Genes: slr0710

10. L-glutamate ferredoxin oxidoreductase, EC 1.4.7.1
   2-Oxoglutarate + 2 Reduced ferredoxin + L-Glutamine + 2 H+ => 2 Oxidized ferredoxin + 2 L-Glutamate  (cytosol)
   Genes: sll1499

11. asparagine synthase (glutamine-hydrolysing), EC 6.3.5.4
   L-Aspartate + ATP + L-Glutamine + H2O => AMP + L-Asparagine + L-Glutamate + H+ + Diphosphate  (cytosol)

12. L-asparaginase, EC 3.5.1.1
   L-Asparagine + H2O => L-Aspartate + H+ + Ammonia  (cytosol)
   Genes: sll0422 or sll0585

Genes: sll1027, sll1502, slr0288, slr1756, slr2079, slr0710, sll0573, sll1454, slr0898, sll1499, sll0422, sll0585, slr0899, sll0450